One subsystem of Path2Models BMID000000141478, a genome-scale metabolic model of Acinetobacter baumannii (strain ATCC 17978 / NCDC KC 755): 5 reactions and 9 genes.
The model assigns no subsystems; reactions are grouped by the KEGG pathway of their KEGG reaction, so a group may be only a fragment of its pathway. Arrows are two-way because the pipeline did not curate directions.

- H2O + perillyl aldehyde + NAD(+) <=> 2 H(+) + NADH(2-) + perillate in the intracellular. Aldehyde:NAD+ oxidoreductase (EC 1.2.1.3), encoded by A1S_2102. KEGG R06366.
- 3-Hydroxy-2,6-dimethyl-5-methylene-heptanoyl-CoA <=> trans-2-Methyl-5-isopropylhexa-2,5-dienoyl-CoA + H2O in the intracellular. trans-2-Methyl-5-isopropylhexa-2,5-dienoyl-CoA hydro-lyase (EC 4.2.1.17), encoded by A1S_0106 or A1S_2854. KEGG R06412.
- 3-Hydroxy-2,6-dimethyl-5-methylene-heptanoyl-CoA <=> cis-2-Methyl-5-isopropylhexa-2,5-dienoyl-CoA + H2O in the intracellular. cis-2-Methyl-5-isopropylhexa-2,5-dienoyl-CoA hydro-lyase (EC 4.2.1.17), encoded by A1S_0106 or A1S_2854. KEGG R06411.
- CoA + 2,6-Dimethyl-5-methylene-3-oxo-heptanoyl-CoA <=> propionyl-CoA(4-) + 3-Isopropylbut-3-enoyl-CoA in the intracellular. 2,6-Dimethyl-5-methylene-3-oxo-heptanoyl-CoA C-acetyltransferase (EC 2.3.1.-), encoded by A1S_1344 or A1S_1761 or A1S_1849 or A1S_1891. KEGG R06414.
- H2O + 3-Isopropylbut-3-enoyl-CoA <=> 2 H(+) + CoA + 3-Isopropylbut-3-enoic acid in the intracellular. 3-Isopropylbut-3-enoyl-CoA thioesterase (EC 3.1.2.-), encoded by A1S_0933 or A1S_3231. KEGG R06415.

Subsystem: Limonene and pinene degradation